A KEGG organism pathway
Organism: Shewanella zhangzhouensis (Prokaryotes > Bacteria > other Gammaproteobacteria > Shewanella) (part 4 of 8)
The steps and any description are KEGG's general ones. This genome's genes are matched to them by orthology.

Reaction sequence 43:
3. (2R,3S)-3-Isopropylmalate <=> 4-Methyl-2-oxopentanoate. (2R,3S)-3-Isopropylmalate + NAD+ <=> (2S)-2-Isopropyl-3-oxosuccinate + NADH + H+ (R04426, EC 1.1.1.85). Catalysed by 3-isopropylmalate dehydrogenase: leuB (K0H63_01765). Then: 4-Methyl-2-oxopentanoate + CO2 <=> (2S)-2-Isopropyl-3-oxosuccinate (R01652). Non-enzymatic.

Reaction sequence 44:
1. D-Glucose 1-phosphate <=> dTDP-glucose. dTTP + D-Glucose 1-phosphate <=> Diphosphate + dTDP-glucose (R02328, EC 2.7.7.24). Catalysed by glucose-1-phosphate thymidylyltransferase: rfbA (K0H63_12520), rfbA (K0H63_12560).
2. dTDP-glucose <=> dTDP-4-oxo-6-deoxy-D-glucose. dTDP-glucose <=> dTDP-4-oxo-6-deoxy-D-glucose + H2O (R06513, EC 4.2.1.46). Catalysed by dTDP-glucose 4,6-dehydratase: K0H63_12530, rfbB (K0H63_12565).
3. dTDP-4-oxo-6-deoxy-D-glucose <=> dTDP-4-dehydro-beta-L-rhamnose (R06514, EC 5.1.3.13). Catalysed by dTDP-4-dehydrorhamnose 3,5-epimerase: rfbC (K0H63_12510), rfbC (K0H63_12550).
4. dTDP-4-dehydro-beta-L-rhamnose <=> dTDP-L-rhamnose. dTDP-L-rhamnose + NADP+ <=> dTDP-4-dehydro-beta-L-rhamnose + NADPH + H+ (R02777, EC 1.1.1.133). Catalysed by dTDP-4-dehydrorhamnose reductase: K0H63_02725, rfbD (K0H63_12515), rfbD (K0H63_12555).

Reaction sequence 45 (genes listed for only part of it):
1. D-Glucose 1-phosphate <=> UDP-glucose. UTP + D-Glucose 1-phosphate <=> Diphosphate + UDP-glucose (R00289, EC 2.7.7.9). Catalysed by UTP--glucose-1-phosphate uridylyltransferase: galU (K0H63_12440), galU (K0H63_12540).
2. UDP-glucose <=> Amylose. Reaction R00292. No gene is listed for this step.
3. From the substrate of step 1: D-Glucose 1-phosphate <=> ADP-glucose. ATP + D-Glucose 1-phosphate <=> Diphosphate + ADP-glucose (R00948, EC 2.7.7.27). Catalysed by glucose-1-phosphate adenylyltransferase: glgC (K0H63_13635).
4. ADP-glucose <=> Amylose. ADP-glucose + Amylose <=> ADP + Amylose (R02421, EC 2.4.1.21). Catalysed by starch synthase: K0H63_13630.
5. Amylose <=> Starch (R02110, EC 2.4.1.18). Catalysed by 1,4-alpha-glucan branching enzyme: glgB (K0H63_13650).

Reaction sequence 46:
1. Octanoyl-[acp] <=> [Lipoyl-carrier protein E2]-N6-octanoyl-L-lysine. Octanoyl-[acp] + Lipoyl-carrier protein E2 <=> [Lipoyl-carrier protein E2]-N6-octanoyl-L-lysine + Acyl-carrier protein (R12427, EC 2.3.1.181). Catalysed by lipoyl(octanoyl) transferase: lipB (K0H63_14385).
2. [Lipoyl-carrier protein E2]-N6-octanoyl-L-lysine <=> Enzyme N6-(dihydrolipoyl)lysine. [Lipoyl-carrier protein E2]-N6-octanoyl-L-lysine + [Fe-S] cluster scaffold protein carrying a [4Fe-4S]2+ cluster + 2 S-Adenosyl-L-methionine + 2 Reduced [2Fe-2S] ferredoxin + 8 H+ <=> Enzyme N6-(dihydrolipoyl)lysine + [Fe-S] cluster scaffold protein + 2 Hydrogen sulfide + 4 Fe2+ + 2 L-Methionine + 2 5'-Deoxyadenosine + 2 Oxidized [2Fe-2S] ferredoxin (R12423, EC 2.8.1.8). Catalysed by lipoyl synthase: lipA (K0H63_14390).
3. From the substrate of step 1: Octanoyl-[acp] <=> [Glycine cleavage system H]-N6-octanoyl-L-lysine. Octanoyl-[acp] + Glycine cleavage system H <=> [Glycine cleavage system H]-N6-octanoyl-L-lysine + Acyl-carrier protein (R12428, EC 2.3.1.181). Catalysed by lipoyl(octanoyl) transferase: lipB.
4. [Glycine cleavage system H]-N6-octanoyl-L-lysine <=> Dihydrolipoylprotein. [Glycine cleavage system H]-N6-octanoyl-L-lysine + [Fe-S] cluster scaffold protein carrying a [4Fe-4S]2+ cluster + 2 S-Adenosyl-L-methionine + 2 Reduced [2Fe-2S] ferredoxin + 8 H+ <=> Dihydrolipoylprotein + [Fe-S] cluster scaffold protein + 2 Hydrogen sulfide + 4 Fe2+ + 2 L-Methionine + 2 5'-Deoxyadenosine + 2 Oxidized [2Fe-2S] ferredoxin (R12424, EC 2.8.1.8). Catalysed by lipoyl synthase: lipA.

Reaction sequence 47:
1. Hydroxyproline <=> cis-4-Hydroxy-D-proline (R03296, EC 5.1.1.8). Catalysed by 4-hydroxyproline epimerase: K0H63_08165.
2. cis-4-Hydroxy-D-proline <=> 1-Pyrroline-4-hydroxy-2-carboxylate. cis-4-Hydroxy-D-proline + Acceptor <=> 1-Pyrroline-4-hydroxy-2-carboxylate + Reduced acceptor (R11428, EC 1.5.99.-). Catalysed by D-hydroxyproline dehydrogenase: K0H63_08180.
3. 1-Pyrroline-4-hydroxy-2-carboxylate <=> 2,5-Dioxopentanoate. 1-Pyrroline-4-hydroxy-2-carboxylate + H2O <=> 2,5-Dioxopentanoate + Ammonia (R02280, EC 3.5.4.22). Catalysed by 1-pyrroline-4-hydroxy-2-carboxylate deaminase: dapA (K0H63_08170).
4. 2,5-Dioxopentanoate <=> 2-Oxoglutarate. 2,5-Dioxopentanoate + NADP+ + H2O <=> 2-Oxoglutarate + NADPH + H+ (R00264, EC 1.2.1.26). Catalysed by 2,5-dioxopentanoate dehydrogenase: K0H63_08160.

Reaction sequence 48:
1. 1,6-Anhydro-N-acetyl-beta-muramate <=> N-Acetylmuramic acid 6-phosphate. ATP + 1,6-Anhydro-N-acetyl-beta-muramate + H2O <=> ADP + N-Acetylmuramic acid 6-phosphate (R12755, EC 2.7.1.170). Catalysed by anhydro-N-acetylmuramic acid kinase: K0H63_04640.
2. N-Acetylmuramic acid 6-phosphate <=> N-Acetylmuramate. N-Acetylmuramic acid 6-phosphate + H2O <=> N-Acetylmuramate + Orthophosphate (R11785, EC 3.1.3.105). Catalysed by N-acetyl-D-muramate 6-phosphate phosphatase: K0H63_09290.
3. N-Acetylmuramate <=> N-Acetylmuramic acid alpha-1-phosphate. N-Acetylmuramate + ATP <=> N-Acetylmuramic acid alpha-1-phosphate + ADP (R11024, EC 2.7.1.221). Catalysed by N-acetylmuramate 1-kinase: K0H63_15515.
4. N-Acetylmuramic acid alpha-1-phosphate <=> UDP-N-acetylmuramate. N-Acetylmuramic acid alpha-1-phosphate + UTP <=> UDP-N-acetylmuramate + Diphosphate (R11025, EC 2.7.7.99). Catalysed by N-acetyl-alpha-D-muramate 1-phosphate uridylyltransferase: K0H63_15510.

Reaction sequence 49:
1. 3-Phospho-D-glycerate <=> 3-Phosphonooxypyruvate. 3-Phospho-D-glycerate + NAD+ <=> 3-Phosphonooxypyruvate + NADH + H+ (R01513, EC 1.1.1.95). Catalysed by D-3-phosphoglycerate dehydrogenase / 2-oxoglutarate reductase: serA (K0H63_16170).
2. 3-Phosphonooxypyruvate <=> O-Phospho-L-serine. O-Phospho-L-serine + 2-Oxoglutarate <=> 3-Phosphonooxypyruvate + L-Glutamate (R04173, EC 2.6.1.52). Catalysed by phosphoserine aminotransferase: serC.
3. O-Phospho-L-serine <=> L-Serine. O-Phospho-L-serine + H2O <=> L-Serine + Orthophosphate (R00582, EC 3.1.3.3). Catalysed by phosphoserine phosphatase: serB (K0H63_05310).

Reaction sequence 50:
1. Chorismate <=> Prephenate (R01715, EC 5.4.99.5). Catalysed by chorismate mutase / prephenate dehydratase: K0H63_04890; chorismate mutase / prephenate dehydrogenase: tyrA (K0H63_04870).
2. Prephenate <=> Phenylpyruvate. Prephenate <=> Phenylpyruvate + H2O + CO2 (R01373, EC 4.2.1.51). Catalysed by chorismate mutase / prephenate dehydratase: K0H63_04890.
3. Phenylpyruvate <=> L-Phenylalanine. L-Phenylalanine + 2-Oxoglutarate <=> Phenylpyruvate + L-Glutamate (R00694, EC 2.6.1.1, 2.6.1.57, 2.6.1.9). Catalysed by aspartate aminotransferase: K0H63_09310; histidinol-phosphate aminotransferase: hisC; aromatic-amino-acid transaminase: K0H63_10075.

Reaction sequence 51:
1. L-Glutamate <=> L-Glutamyl 5-phosphate. ATP + L-Glutamate <=> ADP + L-Glutamyl 5-phosphate (R00239, EC 2.7.2.11). Catalysed by glutamate 5-kinase: proB (K0H63_13965).
2. L-Glutamyl 5-phosphate <=> L-Glutamate 5-semialdehyde. L-Glutamate 5-semialdehyde + Orthophosphate + NADP+ <=> L-Glutamyl 5-phosphate + NADPH + H+ (R03313, EC 1.2.1.41). Catalysed by glutamate-5-semialdehyde dehydrogenase: K0H63_13960.
3. L-Glutamate 5-semialdehyde <=> (S)-1-Pyrroline-5-carboxylate. L-Glutamate 5-semialdehyde <=> (S)-1-Pyrroline-5-carboxylate + H2O (R03314). Non-enzymatic.
4. (S)-1-Pyrroline-5-carboxylate <=> L-Proline. L-Proline + NADP+ <=> (S)-1-Pyrroline-5-carboxylate + NADPH + H+ (R01251, EC 1.5.1.2). Catalysed by pyrroline-5-carboxylate reductase: proC (K0H63_13780).

Reaction sequence 52:
1. Phosphatidate <=> CDP-diacylglycerol. CTP + Phosphatidate <=> Diphosphate + CDP-diacylglycerol (R01799, EC 2.7.7.41). Catalysed by phosphatidate cytidylyltransferase: K0H63_06230.
2. CDP-diacylglycerol <=> Phosphatidylserine. CDP-diacylglycerol + L-Serine <=> CMP + Phosphatidylserine (R01800, EC 2.7.8.8). Catalysed by CDP-diacylglycerol---serine O-phosphatidyltransferase: pssA (K0H63_09380); CDP-diacylglycerol---serine O-phosphatidyltransferase: pssA (K0H63_14445).
3. Phosphatidylserine <=> Phosphatidylethanolamine. Phosphatidylserine <=> Phosphatidylethanolamine + CO2 (R02055, EC 4.1.1.65). Catalysed by phosphatidylserine decarboxylase: asd (K0H63_16650).

Reaction sequence 53:
1. Carbamoyl phosphate + L-Ornithine <=> L-Citrulline. Carbamoyl phosphate + L-Ornithine <=> Orthophosphate + L-Citrulline (R01398, EC 2.1.3.3). Catalysed by ornithine carbamoyltransferase: K0H63_01365.
2. L-Citrulline + L-Aspartate <=> N-(L-Arginino)succinate. ATP + L-Citrulline + L-Aspartate <=> AMP + Diphosphate + N-(L-Arginino)succinate (R01954, EC 6.3.4.5). Catalysed by argininosuccinate synthase: K0H63_01370.
3. N-(L-Arginino)succinate <=> L-Arginine + Fumarate. N-(L-Arginino)succinate <=> Fumarate + L-Arginine (R01086, EC 4.3.2.1). Catalysed by argininosuccinate lyase: argH (K0H63_01375).

Reaction sequence 54:
1. L-Serine <=> O-Acetyl-L-serine. L-Serine + Acetyl-CoA <=> O-Acetyl-L-serine + CoA (R00586, EC 2.3.1.30). Catalysed by serine O-acetyltransferase: cysE (K0H63_07000).
2. O-Acetyl-L-serine + Hydrogen sulfide <=> L-Cysteine. O-Acetyl-L-serine + Hydrogen sulfide <=> L-Cysteine + Acetate (R00897, EC 2.5.1.47). Catalysed by cysteine synthase: cysK (K0H63_08055), K0H63_10195.

Reaction sequence 55:
1. L-Glutamate <=> gamma-L-Glutamyl-L-cysteine. ATP + L-Glutamate + L-Cysteine <=> ADP + Orthophosphate + gamma-L-Glutamyl-L-cysteine (R00894, EC 6.3.2.2). Catalysed by glutamate---cysteine ligase: gshA (K0H63_05750).
2. gamma-L-Glutamyl-L-cysteine <=> Glutathione. ATP + gamma-L-Glutamyl-L-cysteine + Glycine <=> ADP + Orthophosphate + Glutathione (R00497, EC 6.3.2.3). Catalysed by glutathione synthase: gshB (K0H63_03260).

Reaction sequence 56:
1. Acetyl-CoA <=> Acetyl phosphate. Acetyl-CoA + Orthophosphate <=> CoA + Acetyl phosphate (R00230, EC 2.3.1.8). Catalysed by phosphate acetyltransferase: pta (K0H63_07985).
2. Acetyl phosphate <=> Acetate. ATP + Acetate <=> ADP + Acetyl phosphate (R00315, EC 2.7.2.1). Catalysed by acetate kinase: ackA (K0H63_07990).

Reaction sequence 57:
1. Starch <=> D-Glucose 1-phosphate. Starch + Orthophosphate <=> Amylose + D-Glucose 1-phosphate (R02111, EC 2.4.1.1). Catalysed by glycogen phosphorylase: K0H63_13640; 4-alpha-glucanotransferase: malQ (K0H63_13655); pullulanase: K0H63_01515.
2. D-Glucose 1-phosphate <=> D-Glucose 6-phosphate (R08639, EC 5.4.2.2). Catalysed by phosphoglucomutase: pgm (K0H63_09185).

Reaction sequence 58:
1. L-Proline <=> (S)-1-Pyrroline-5-carboxylate. L-Proline + Quinone <=> (S)-1-Pyrroline-5-carboxylate + Hydroquinone (R01253, EC 1.5.5.2). Catalysed by RHH-type transcriptional regulator, proline utilization regulon repressor / proline dehydrogenase / delta 1-pyrroline-5-carboxylate dehydrogenase: putA (K0H63_14860).
2. (S)-1-Pyrroline-5-carboxylate <=> L-Glutamate 5-semialdehyde. L-Glutamate 5-semialdehyde <=> (S)-1-Pyrroline-5-carboxylate + H2O (R03314). Non-enzymatic.
3. L-Glutamate 5-semialdehyde <=> L-Glutamate. L-Glutamate 5-semialdehyde + NADP+ + H2O <=> L-Glutamate + NADPH + H+ (R13148, EC 1.2.1.88). Catalysed by RHH-type transcriptional regulator, proline utilization regulon repressor / proline dehydrogenase / delta 1-pyrroline-5-carboxylate dehydrogenase: putA.

Reaction sequence 59:
1. UDP-glucose <=> UDP-glucuronate. UDP-glucose + H2O + 2 NAD+ <=> UDP-glucuronate + 2 NADH + 2 H+ (R00286, EC 1.1.1.22). Catalysed by UDPglucose 6-dehydrogenase: K0H63_12505.
2. UDP-glucuronate <=> UDP-D-galacturonate (R01385, EC 5.1.3.6). Catalysed by UDP-glucuronate 4-epimerase: K0H63_12500.

Reaction sequence 60 (genes listed for only part of it):
1. CO2 + D-Ribulose 1,5-bisphosphate <=> 3-Phospho-D-glycerate. Reaction R00024. No gene is listed for this step.
2. 3-Phospho-D-glycerate <=> 3-Phospho-D-glyceroyl phosphate. Reaction R01512 (K0H63_15230), as in step 4 of reaction sequence 19.
3. 3-Phospho-D-glyceroyl phosphate <=> D-Glyceraldehyde 3-phosphate. Reaction R01061 (K0H63_10090, gap), as in step 5 of reaction sequence 19.
4. D-Glyceraldehyde 3-phosphate <=> Glycerone phosphate. Reaction R01015 (tpiA), as in step 6 of reaction sequence 19.
5. D-Glyceraldehyde 3-phosphate + Glycerone phosphate <=> D-Fructose 1,6-bisphosphate. Reaction R01068 (fba), as in step 7 of reaction sequence 19.
6. D-Fructose 1,6-bisphosphate <=> D-Fructose 6-phosphate. Reaction R00762 (K0H63_03380), as in step 8 of reaction sequence 19.
7. D-Fructose 6-phosphate + D-Glyceraldehyde 3-phosphate <=> D-Erythrose 4-phosphate + D-Xylulose 5-phosphate. Reaction R01067 (tkt), as in step 8 of reaction sequence 6.
8. D-Erythrose 4-phosphate + Glycerone phosphate <=> Sedoheptulose 1,7-bisphosphate. Sedoheptulose 1,7-bisphosphate <=> Glycerone phosphate + D-Erythrose 4-phosphate (R01829, EC 4.1.2.13). Catalysed by fructose-bisphosphate aldolase, class II: fba.
9. From the product of step 7: D-Erythrose 4-phosphate + D-Fructose 6-phosphate <=> Sedoheptulose 7-phosphate + D-Glyceraldehyde 3-phosphate. Reaction R08575 (tal), as in step 7 of reaction sequence 6.
10. From the product of step 8: Sedoheptulose 1,7-bisphosphate <=> Sedoheptulose 7-phosphate. Reaction R01845. No gene is listed for this step.
11. Sedoheptulose 7-phosphate + D-Glyceraldehyde 3-phosphate <=> D-Ribose 5-phosphate + D-Xylulose 5-phosphate. Reaction R01641 (tkt), as in step 6 of reaction sequence 6.
12. D-Ribose 5-phosphate <=> D-Ribulose 5-phosphate. Reaction R01056 (rpiA), as in step 5 of reaction sequence 6.
13. From the product of step 11: D-Xylulose 5-phosphate <=> D-Ribulose 5-phosphate. Reaction R01529 (rpe), as in step 4 of reaction sequence 6.
14. D-Ribulose 5-phosphate <=> D-Ribulose 1,5-bisphosphate. ATP + D-Ribulose 5-phosphate <=> ADP + D-Ribulose 1,5-bisphosphate (R01523, EC 2.7.1.19). Catalysed by phosphoribulokinase: K0H63_16460.

Reaction sequence 61 (genes listed for only part of it):
1. Acetyl-CoA <=> Pyruvate. Reaction R01196 or R10866. No gene is listed for this step.
2. Pyruvate <=> Phosphoenolpyruvate. ATP + Pyruvate + H2O <=> AMP + Phosphoenolpyruvate + Orthophosphate (R00199, EC 2.7.9.2). Catalysed by pyruvate, water dikinase: ppsA (K0H63_11590).
3. Phosphoenolpyruvate <=> Oxaloacetate. Orthophosphate + Oxaloacetate <=> H2O + Phosphoenolpyruvate + CO2 (R00345, EC 4.1.1.31). Catalysed by phosphoenolpyruvate carboxylase: ppc (K0H63_01345).
4. Oxaloacetate <=> (S)-Malate. Reaction R00342 (mdh), as in step 10 of reaction sequence 3.
5. (S)-Malate <=> Fumarate. Reaction R01082 (K0H63_09095, K0H63_04505), as in step 9 of reaction sequence 3.
6. Fumarate <=> Succinate. Reaction R02164 (K0H63_17600, sdhA, K0H63_07645, sdhC, sdhD, K0H63_17595, K0H63_17605, K0H63_17610), as in step 8 of reaction sequence 3.
7. Succinate <=> Succinyl-CoA. Reaction R00405 (sucD, sucC), as in step 7 of reaction sequence 3.
8. Succinyl-CoA <=> 2-Oxoglutarate. Reaction R01197. No gene is listed for this step.
9. 2-Oxoglutarate <=> Isocitrate. Reaction R00267 (K0H63_11525), as in step 3 of reaction sequence 3.
10. Isocitrate <=> cis-Aconitate. Reaction R01900 (acnB), as in step 2 of reaction sequence 3.
11. cis-Aconitate <=> Citrate. Reaction R01325 (acnB), as in step 2 of reaction sequence 3.
12. Citrate <=> (3S)-Citryl-CoA. Reaction R01322. No gene is listed for this step.
13. (3S)-Citryl-CoA <=> Oxaloacetate + Acetyl-CoA. Reaction R00354. No gene is listed for this step.

Reaction sequence 62 (genes listed for only part of it):
1. D-Glyceraldehyde 3-phosphate + Pyruvate <=> 1-Deoxy-D-xylulose 5-phosphate. Pyruvate + D-Glyceraldehyde 3-phosphate <=> 1-Deoxy-D-xylulose 5-phosphate + CO2 (R05636, EC 2.2.1.7). Catalysed by 1-deoxy-D-xylulose-5-phosphate synthase: dxs (K0H63_13560).
2. 1-Deoxy-D-xylulose 5-phosphate <=> 2-C-Methyl-D-erythritol 4-phosphate. 2-C-Methyl-D-erythritol 4-phosphate + NADP+ <=> 1-Deoxy-D-xylulose 5-phosphate + NADPH + H+ (R05688, EC 1.1.1.267). Catalysed by 1-deoxy-D-xylulose-5-phosphate reductoisomerase: ispC (K0H63_06235).
3. 2-C-Methyl-D-erythritol 4-phosphate <=> 4-(Cytidine 5'-diphospho)-2-C-methyl-D-erythritol. 2-C-Methyl-D-erythritol 4-phosphate + CTP <=> 4-(Cytidine 5'-diphospho)-2-C-methyl-D-erythritol + Diphosphate (R05633, EC 2.7.7.60). Catalysed by 2-C-methyl-D-erythritol 4-phosphate cytidylyltransferase: ispD (K0H63_05610).
4. 4-(Cytidine 5'-diphospho)-2-C-methyl-D-erythritol <=> 2-Phospho-4-(cytidine 5'-diphospho)-2-C-methyl-D-erythritol. 4-(Cytidine 5'-diphospho)-2-C-methyl-D-erythritol + ATP <=> 2-Phospho-4-(cytidine 5'-diphospho)-2-C-methyl-D-erythritol + ADP (R05634, EC 2.7.1.148). Catalysed by 4-diphosphocytidyl-2-C-methyl-D-erythritol kinase: ispE (K0H63_14230).
5. 2-Phospho-4-(cytidine 5'-diphospho)-2-C-methyl-D-erythritol <=> 2-C-Methyl-D-erythritol 2,4-cyclodiphosphate. 2-Phospho-4-(cytidine 5'-diphospho)-2-C-methyl-D-erythritol <=> 2-C-Methyl-D-erythritol 2,4-cyclodiphosphate + CMP (R05637, EC 4.6.1.12). Catalysed by 2-C-methyl-D-erythritol 2,4-cyclodiphosphate synthase: ispF (K0H63_05615).
6. 2-C-Methyl-D-erythritol 2,4-cyclodiphosphate <=> 1-Hydroxy-2-methyl-2-butenyl 4-diphosphate. 2-C-Methyl-D-erythritol 2,4-cyclodiphosphate + 2 Reduced ferredoxin <=> 1-Hydroxy-2-methyl-2-butenyl 4-diphosphate + H2O + 2 Oxidized ferredoxin (R08689, EC 1.17.7.1). Catalysed by (E)-4-hydroxy-3-methylbut-2-enyl-diphosphate synthase: ispG (K0H63_13125). Alternatively: 1-Hydroxy-2-methyl-2-butenyl 4-diphosphate + H2O + Oxidized flavodoxin <=> 2-C-Methyl-D-erythritol 2,4-cyclodiphosphate + Reduced flavodoxin (R10859, EC 1.17.7.3). Catalysed by (E)-4-hydroxy-3-methylbut-2-enyl-diphosphate synthase: ispG.
7. 1-Hydroxy-2-methyl-2-butenyl 4-diphosphate <=> Isopentenyl diphosphate. 1-Hydroxy-2-methyl-2-butenyl 4-diphosphate + 2 Reduced ferredoxin + 2 H+ <=> Isopentenyl diphosphate + 2 Oxidized ferredoxin + H2O (R05884, EC 1.17.7.4). Catalysed by 4-hydroxy-3-methylbut-2-en-1-yl diphosphate reductase: ispH (K0H63_05035).
8. Isopentenyl diphosphate <=> Dimethylallyl diphosphate. Reaction R01123. No gene is listed for this step.

Reaction sequence 63 (genes listed for only part of it):
1. Malonyl-[acyl-carrier protein] <=> Malonyl-[acp] methyl ester. S-Adenosyl-L-methionine + Malonyl-[acyl-carrier protein] <=> S-Adenosyl-L-homocysteine + Malonyl-[acp] methyl ester (R09543, EC 2.1.1.197). Catalysed by malonyl-CoA O-methyltransferase: K0H63_07715.
2. Malonyl-[acp] methyl ester <=> 3-Ketoglutaryl-[acp] methyl ester. Malonyl-[acp] methyl ester + Malonyl-[acyl-carrier protein] <=> 3-Ketoglutaryl-[acp] methyl ester + CO2 + Acyl-carrier protein (R10115, EC 2.3.1.179, 2.3.1.41). Catalysed by 3-oxoacyl-[acyl-carrier-protein] synthase I: fabB, K0H63_18550; 3-oxoacyl-[acyl-carrier-protein] synthase II: fabF, K0H63_18565.
3. 3-Ketoglutaryl-[acp] methyl ester <=> 3-Hydroxyglutaryl-[acp] methyl ester. 3-Ketoglutaryl-[acp] methyl ester + NADPH + H+ <=> 3-Hydroxyglutaryl-[acp] methyl ester + NADP+ (R10116, EC 1.1.1.100). Catalysed by 3-oxoacyl-[acyl-carrier protein] reductase: K0H63_07405, fabG, K0H63_18560.
4. 3-Hydroxyglutaryl-[acp] methyl ester <=> Enoylglutaryl-[acp] methyl ester. 3-Hydroxyglutaryl-[acp] methyl ester <=> Enoylglutaryl-[acp] methyl ester + H2O (R10117, EC 4.2.1.59). Catalysed by 3-hydroxyacyl-[acyl-carrier-protein] dehydratase: fabZ.
5. Enoylglutaryl-[acp] methyl ester <=> Glutaryl-[acp] methyl ester. Reaction R10118. No gene is listed for this step.
6. Glutaryl-[acp] methyl ester <=> 3-Ketopimeloyl-[acp] methyl ester. Glutaryl-[acp] methyl ester + Malonyl-[acyl-carrier protein] <=> 3-Ketopimeloyl-[acp] methyl ester + CO2 + Acyl-carrier protein (R10119, EC 2.3.1.179, 2.3.1.41). Catalysed by 3-oxoacyl-[acyl-carrier-protein] synthase I: fabB, K0H63_18550; 3-oxoacyl-[acyl-carrier-protein] synthase II: fabF, K0H63_18565.
7. 3-Ketopimeloyl-[acp] methyl ester <=> 3-Hydroxypimeloyl-[acp] methyl ester. 3-Ketopimeloyl-[acp] methyl ester + NADPH + H+ <=> 3-Hydroxypimeloyl-[acp] methyl ester + NADP+ (R10120, EC 1.1.1.100). Catalysed by 3-oxoacyl-[acyl-carrier protein] reductase: K0H63_07405, fabG, K0H63_18560.
8. 3-Hydroxypimeloyl-[acp] methyl ester <=> Enoylpimeloyl-[acp] methyl ester. 3-Hydroxypimeloyl-[acp] methyl ester <=> Enoylpimeloyl-[acp] methyl ester + H2O (R10121, EC 4.2.1.59). Catalysed by 3-hydroxyacyl-[acyl-carrier-protein] dehydratase: fabZ.
9. Enoylpimeloyl-[acp] methyl ester <=> Pimeloyl-[acyl-carrier protein] methyl ester. Reaction R10122. No gene is listed for this step.
10. Pimeloyl-[acyl-carrier protein] methyl ester <=> Pimeloyl-[acyl-carrier protein]. Pimeloyl-[acyl-carrier protein] methyl ester + H2O <=> Pimeloyl-[acyl-carrier protein] + Methanol (R09725, EC 3.1.1.85). Catalysed by pimeloyl-[acyl-carrier protein] methyl ester esterase: bioH (K0H63_19130).

Reaction sequence 64 (genes listed for only part of it):
1. Glycine <=> L-Serine. Reaction R00945 (K0H63_05490), as in step 1 of reaction sequence 38.
2. L-Serine <=> Hydroxypyruvate. L-Serine + Glyoxylate <=> Hydroxypyruvate + Glycine (R00588, EC 2.6.1.45). Catalysed by alanine-glyoxylate transaminase / serine-glyoxylate transaminase / serine-pyruvate transaminase: K0H63_17935.
3. Hydroxypyruvate <=> D-Glycerate. D-Glycerate + NAD+ <=> Hydroxypyruvate + NADH + H+ (R01388, EC 1.1.1.29). Catalysed by glycerate dehydrogenase: K0H63_15495.
4. D-Glycerate <=> 2-Phospho-D-glycerate. D-Glycerate + ATP <=> 2-Phospho-D-glycerate + ADP (R08572, EC 2.7.1.165). Catalysed by glycerate 2-kinase: K0H63_17650.
5. 2-Phospho-D-glycerate <=> Phosphoenolpyruvate. Reaction R00658 (eno), as in step 2 of reaction sequence 19.
6. Phosphoenolpyruvate <=> Oxaloacetate. Reaction R00345 (ppc), as in step 3 of reaction sequence 61.
7. Oxaloacetate <=> (S)-Malate. Reaction R00342 (mdh), as in step 10 of reaction sequence 3.
8. (S)-Malate <=> L-Malyl-CoA. Reaction R01256. No gene is listed for this step.
9. L-Malyl-CoA <=> Glyoxylate. Reaction R00473. No gene is listed for this step.
10. Glyoxylate <=> Glycine. Reaction R00588 (K0H63_17935), as in step 2 of reaction sequence 64.

Reaction sequence 65 (genes listed for only part of it):
1. L-Methionine <=> S-Adenosyl-L-methionine. Orthophosphate + Diphosphate + S-Adenosyl-L-methionine <=> ATP + L-Methionine + H2O (R00177, EC 2.5.1.6). Catalysed by S-adenosylmethionine synthetase: K0H63_02725, metK (K0H63_15245).
2. S-Adenosyl-L-methionine <=> S-Adenosylmethioninamine. S-Adenosyl-L-methionine + H+ <=> S-Adenosylmethioninamine + CO2 (R00178, EC 4.1.1.50). Catalysed by S-adenosylmethionine decarboxylase: K0H63_11040.
3. S-Adenosylmethioninamine <=> 5'-Methylthioadenosine. S-Adenosylmethioninamine + Putrescine <=> 5'-Methylthioadenosine + Spermidine (R01920, EC 2.5.1.16). Catalysed by spermidine synthase: speE (K0H63_11050), K0H63_14810.
4. 5'-Methylthioadenosine <=> 5-Methylthio-D-ribose. 5'-Methylthioadenosine + H2O <=> Adenine + 5-Methylthio-D-ribose (R01401, EC 3.2.2.9). Catalysed by adenosylhomocysteine nucleosidase: mtnN (K0H63_04675).
5. 5-Methylthio-D-ribose <=> S-Methyl-5-thio-D-ribose 1-phosphate. Reaction R04143. No gene is listed for this step.
  Alternative to steps 4-5: 5'-Methylthioadenosine <=> S-Methyl-5-thio-D-ribose 1-phosphate. 5'-Methylthioadenosine + Orthophosphate <=> Adenine + S-Methyl-5-thio-D-ribose 1-phosphate (R01402, EC 2.4.2.28). Catalysed by purine-nucleoside/S-methyl-5'-thioadenosine phosphorylase / adenosine deaminase: pgeF (K0H63_14460).
6. S-Methyl-5-thio-D-ribose 1-phosphate <=> S-Methyl-5-thio-D-ribulose 1-phosphate. Reaction R04420. No gene is listed for this step.
7. S-Methyl-5-thio-D-ribulose 1-phosphate <=> 2,3-Diketo-5-methylthiopentyl-1-phosphate. Reaction R07392. No gene is listed for this step.
8. 2,3-Diketo-5-methylthiopentyl-1-phosphate <=> 2-Hydroxy-3-keto-5-methylthiopentenyl-1-phosphate. Reaction R07393. No gene is listed for this step.
9. 2-Hydroxy-3-keto-5-methylthiopentenyl-1-phosphate <=> 1,2-Dihydroxy-5-(methylthio)pent-1-en-3-one. Reaction R07394. No gene is listed for this step.
  Alternative to steps 8-9: 2,3-Diketo-5-methylthiopentyl-1-phosphate <=> 1,2-Dihydroxy-5-(methylthio)pent-1-en-3-one. 2,3-Diketo-5-methylthiopentyl-1-phosphate + H2O <=> 1,2-Dihydroxy-5-(methylthio)pent-1-en-3-one + Orthophosphate (R07395, EC 3.1.3.77). Catalysed by enolase-phosphatase E1: mtnC (K0H63_00330).
10. 1,2-Dihydroxy-5-(methylthio)pent-1-en-3-one <=> 4-Methylthio-2-oxobutanoic acid. Reaction R07364. No gene is listed for this step.
11. 4-Methylthio-2-oxobutanoic acid <=> L-Methionine. 4-Methylthio-2-oxobutanoic acid + L-Glutamate <=> L-Methionine + 2-Oxoglutarate (R07396, EC 2.6.1.57). Catalysed by aromatic-amino-acid transaminase: K0H63_10075.

Reaction sequence 66 (genes listed for only part of it):
1. D-Ribulose 1,5-bisphosphate <=> 2-Phosphoglycolate + 3-Phospho-D-glycerate. Reaction R03140. No gene is listed for this step.
2. 2-Phosphoglycolate <=> Glycolate. 2-Phosphoglycolate + H2O <=> Glycolate + Orthophosphate (R01334, EC 3.1.3.18). Catalysed by phosphoglycolate phosphatase: K0H63_11165, K0H63_18400.
3. Glycolate + Oxygen <=> Glyoxylate + Hydrogen peroxide. Reaction R00475. No gene is listed for this step.
4. Hydrogen peroxide => Oxygen. 2 Hydrogen peroxide <=> Oxygen + 2 H2O (R00009, EC 1.11.1.6). Catalysed by catalase: K0H63_04125, katB (K0H63_16135).
5. From the product of step 3: Glyoxylate + L-Glutamate <=> 2-Oxoglutarate + Glycine. Glycine + 2-Oxoglutarate <=> Glyoxylate + L-Glutamate (R00372, EC 2.6.1.44). Catalysed by alanine-glyoxylate transaminase / serine-glyoxylate transaminase / serine-pyruvate transaminase: K0H63_17935.
  Alternative to step 5: Glyoxylate <=> Glycine. L-Alanine + Glyoxylate <=> Pyruvate + Glycine (R00369, EC 2.6.1.44). Catalysed by alanine-glyoxylate transaminase / serine-glyoxylate transaminase / serine-pyruvate transaminase: K0H63_17935.
6. Glycine <=> L-Serine. Reaction R00945 (K0H63_05490), as in step 1 of reaction sequence 38.
7. L-Serine + Glyoxylate <=> Hydroxypyruvate + Glycine. Reaction R00588 (K0H63_17935), as in step 2 of reaction sequence 64.
8. Hydroxypyruvate <=> D-Glycerate. Reaction R01388 (K0H63_15495), as in step 3 of reaction sequence 64.
9. D-Glycerate <=> 3-Phospho-D-glycerate. Reaction R01514. No gene is listed for this step.
10. From the product of step 7: Glycine <=> Ammonia. Reaction R01221 (gcvP, lpdA, gcvT, gcvH), as in step 4 of reaction sequence 42.

Reaction sequence 67 (genes listed for only part of it):
1. L-Glutamyl-tRNA(Glu) <=> (S)-4-Amino-5-oxopentanoate. Reaction R04109 (hemA), as in step 2 of reaction sequence 7.
2. (S)-4-Amino-5-oxopentanoate <=> 5-Aminolevulinate. Reaction R02272 (hemL, K0H63_07930), as in step 3 of reaction sequence 7.
3. 5-Aminolevulinate <=> Porphobilinogen. Reaction R00036 (hemB), as in step 4 of reaction sequence 7.
4. Porphobilinogen <=> Hydroxymethylbilane. Reaction R00084 (hemC), as in step 5 of reaction sequence 7.
5. Hydroxymethylbilane <=> Uroporphyrinogen III. Reaction R03165 (K0H63_17805), as in step 6 of reaction sequence 7.
6. Uroporphyrinogen III <=> Precorrin 2. 2 S-Adenosyl-L-methionine + Uroporphyrinogen III <=> 2 S-Adenosyl-L-homocysteine + Precorrin 2 (R03194, EC 2.1.1.107). Catalysed by uroporphyrin-III C-methyltransferase: cobA (K0H63_15905); uroporphyrin-III C-methyltransferase: K0H63_17810.
7. Precorrin 2 <=> Sirohydrochlorin. Precorrin 2 + NAD+ <=> Sirohydrochlorin + NADH + H+ (R03947, EC 1.3.1.76). Catalysed by precorrin-2 dehydrogenase: K0H63_12200.
8. Sirohydrochlorin <=> Siroheme. Reaction R02864. No gene is listed for this step.

Reaction sequence 68 (genes listed for only part of it):
1. L-Lysine <=> 5-Aminopentanamide. Reaction R00449. No gene is listed for this step.
2. 5-Aminopentanamide <=> 5-Aminopentanoate. Reaction R02273. No gene is listed for this step.
3. 5-Aminopentanoate <=> 5-Oxopentanoate. 5-Aminopentanoate + 2-Oxoglutarate <=> 5-Oxopentanoate + L-Glutamate (R02274, EC 2.6.1.48). Catalysed by 4-aminobutyrate aminotransferase / (S)-3-amino-2-methylpropionate transaminase / 5-aminovalerate transaminase: gabT (K0H63_14655).
4. 5-Oxopentanoate <=> Glutarate. 5-Oxopentanoate + NAD+ + H2O <=> Glutarate + NADH + H+ (R02401, EC 1.2.1.20). Catalysed by succinate-semialdehyde dehydrogenase / glutarate-semialdehyde dehydrogenase: gabD (K0H63_14660).
5. Glutarate + 2-Oxoglutarate <=> (S)-2-Hydroxyglutarate + Succinate. Reaction R12216. No gene is listed for this step.
6. (S)-2-Hydroxyglutarate <=> 2-Oxoglutarate. Reaction R12217. No gene is listed for this step.
7. From the product of step 4: Glutarate <=> Glutaryl-CoA. Glutarate + Succinyl-CoA <=> Glutaryl-CoA + Succinate (R13035, EC 2.8.3.-). Catalysed by glutaryl-CoA transferase: K0H63_18100.
8. Glutaryl-CoA <=> Crotonoyl-CoA. Glutaryl-CoA + Electron-transferring flavoprotein <=> Crotonoyl-CoA + Reduced electron-transferring flavoprotein + CO2 (R02488, EC 1.3.8.6). Catalysed by glutaryl-CoA dehydrogenase: K0H63_15420.
9. Crotonoyl-CoA <=> (S)-3-Hydroxybutanoyl-CoA. Reaction R03026 (fadJ, fadB), as in step 26 of reaction sequence 2.
10. (S)-3-Hydroxybutanoyl-CoA <=> Acetoacetyl-CoA. Reaction R01975 (fadJ, fadB), as in step 27 of reaction sequence 2.
11. Acetoacetyl-CoA <=> Acetyl-CoA. Reaction R00238 (K0H63_07375, fadA, fadI), as in step 28 of reaction sequence 2.

Reaction sequence 69 (genes listed for only part of it):
1. GTP <=> Formamidopyrimidine nucleoside triphosphate. Reaction R00428 (folE), as in step 1 of reaction sequence 4.
2. Formamidopyrimidine nucleoside triphosphate <=> 2,5-Diaminopyrimidine nucleoside triphosphate. Reaction R05046 (folE), as in step 2 of reaction sequence 4.
3. 2,5-Diaminopyrimidine nucleoside triphosphate <=> 2,5-Diamino-6-(5'-triphosphoryl-3',4'-trihydroxy-2'-oxopentyl)-amino-4-oxopyrimidine. Reaction R05048 (folE), as in step 3 of reaction sequence 4.
4. 2,5-Diamino-6-(5'-triphosphoryl-3',4'-trihydroxy-2'-oxopentyl)-amino-4-oxopyrimidine <=> 7,8-Dihydroneopterin 3'-triphosphate. Reaction R04639 (folE), as in step 4 of reaction sequence 4.
5. 7,8-Dihydroneopterin 3'-triphosphate <=> 6-Carboxy-5,6,7,8-tetrahydropterin. Reaction R09959. No gene is listed for this step.

Name of this pathway: Metabolic pathways - Shewanella zhangzhouensis
KEGG pathway szh01100
